Sphingolipid metabolism in Salmonella enterica subsp enterica serovar Newport str Shandong 3
Subsystem of AGORA2 Salmonella enterica subsp enterica serovar Newport str Shandong 3, a genome-scale metabolic model of Salmonella enterica subsp enterica serovar Newport str Shandong 3, version 2.01. It holds 8 reactions and 8 genes.

reaction | equation | compartment | EC | gene rule | PMID
AGAGGCERH: N-Acetyl-D-galactosaminyl-(N-acetylneuraminyl)-D-galactosyl-D-glucosylceramide Hydrolase | N-Acetyl-D-galactosaminyl-1,4-beta-N-acetylneuraminyl-2,3-alpha-D- galactosyl-1,4-beta-D-glucosylceramide + H2O ⇌ N-acetylneuraminate + GA2 | cytosol | - | G207_RS36175 or WP_000871555.1 | -
DGALGCH: (N-Acetylneuraminyl)-D-galactosyl-D-glucosylceramide hydrolase | beta-D-Galactosyl-1,4-beta-D-glucosylceramide + N-acetylneuraminate ⇌ alpha-N-acetylneuraminosyl-(2->3)-beta-D-galactosyl-(1->4)-beta-D-glucosylceramide(1-) + H2O | cytosol | - | WP_000871555.1 or G207_RS36175 | -
NEU21: Sialidase, Cytosol (Neu2) | N-acetylneuraminosyl-D-galactosyl-N-acetyl-D-galactosaminyl-(N-acetylneuraminosyl)-D-galactosyl-D-glucosylceramide dianion + H2O → N-acetylneuraminate + ganglioside GM1 | cytosol | - | G207_RS36175 or WP_000871555.1 | -
SERPT: Serine C-Palmitoyltransferase | H+ + Palmitoyl-CoA (n-C16:0CoA) + L-serine → (2S)-1-hydroxy-3-oxooctadecan-2-aminium + CO2 + CoA | cytosol | 2.3.1.50 | WP_000149705.1 | -
r0788: S-Adenosyl-L-Methionine:Methylethanolamine Phosphate N-Methyltransferase | N-methylethanolaminium phosphate(1-) + S-Adenosyl-L-methionine ⇌ Phosphodimethylethanolamine + S-Adenosyl-L-homocysteine + 2 H+ | cytosol | 2.1.1.103 | WP_000138967.1 | -
r0789: S-Adenosyl-L-Methionine:Phosphodimethylethanolamine N-Methyltransferase | Phosphodimethylethanolamine + S-Adenosyl-L-methionine ⇌ S-Adenosyl-L-homocysteine + choline phosphate(1-) | cytosol | 2.1.1.103 | WP_000138967.1 | -
HMR_0795: Sphingomyelin Phosphodiesterase | H2O + sphingomyelin betaine → choline phosphate(1-) + N-acylsphingosine + H+ | cytosol | 3.1.4.12 | G207_RS47320 or G207_RS34860 or WP_000589388.1 | -
SMS: Sphingomyelin Synthase (Homo Sapiens) | N-acylsphingosine + Phosphatidylcholine → diglyceride + sphingomyelin betaine | cytosol | - | WP_000458894.1 | -

Genes: G207_RS36175, WP_000871555.1, G207_RS47320, G207_RS34860, WP_000589388.1, WP_000149705.1, WP_000458894.1, WP_000138967.1